Membrane Lipid Metabolism in an organism or community that the file does not name
Subsystem of SRR9205979.asm1 (Gibbons-Lab/2021_microbiome_course_data), a genome-scale metabolic model of an organism or community that the file does not name. It holds 13 reactions and 9 genes.
The model file names no subsystems; reactions are grouped by the subsystem or pathway that their identifiers have in BiGG, VMH, KEGG or MetaCyc, so a group may be only a fragment of its pathway.

1. Acetyl-CoA C-acyltransferase (hexanoyl-CoA) (r) (ACACT3r), EC 2.3.1.9
   Acetyl-CoA + Hexanoyl-CoA (n-C6:0CoA) ⇌ 3-Oxooctanoyl-CoA + CoA  (cytosol)
   MetaNetX MNXR95197

2. Acetyl-CoA carboxylase (ACCOAC), EC 6.4.1.2
   Acetyl-CoA + ATP + Bicarbonate → ADP + H+ + Malonyl CoA + Phosphate  (cytosol)
   Genes: k141_41_102 or k141_41_104 or k141_41_39 or (k141_41_102 and k141_51_326)
   Rhea 11308, 11309; KEGG R00742; MetaNetX MNXR95219

3. Malonyl-CoA-ACP transacylase (MCOATA), EC 2.3.1.-, 2.3.1.0, 2.3.1.39, 2.3.1.85, 2.3.1.86
   Acyl carrier protein + Malonyl CoA ⇌ CoA + Malonyl-[acyl-carrier protein]  (cytosol)
   Genes: k141_54_127 or (k141_10_53 and k141_54_127)
   KEGG R01626; MetaNetX MNXR101421

4. Acyl-CoA dehydrogenase (hexanoyl-CoA) (ACOAD2f), EC 1.3.99.3
   FAD + Hexanoyl-CoA (n-C6:0CoA) ⇌ FADH2 + Trans-Hex-2-enoyl-CoA  (cytosol)
   Genes: k141_41_154
   MetaNetX MNXR95303

5. Acyl-CoA dehydrogenase (octanoyl-CoA) (ACOAD3f), EC 1.3.3.6, 1.3.8.7, 1.3.8.8, 1.3.99.-, 1.3.99.3
   FAD + Octanoyl-CoA (n-C8:0CoA) ⇌ FADH2 + Trans-Oct-2-enoyl-CoA  (cytosol)
   Genes: k141_41_154
   Rhea 30943, 30944; KEGG R03777; MetaNetX MNXR95304

6. Acyl-CoA dehydrogenase (decanoyl-CoA) (ACOAD4f), EC 1.3.99.3
   Decanoyl-CoA (n-C10:0CoA) + FAD ⇌ Trans-Dec-2-enoyl-CoA + FADH2  (cytosol)
   Genes: k141_41_154
   MetaNetX MNXR95298

7. Acyl-CoA dehydrogenase (dodecanoyl-CoA) (ACOAD5f), EC 1.3.3.6, 1.3.8.7, 1.3.8.8, 1.3.99.-, 1.3.99.3
   Dodecanoyl-CoA (n-C12:0CoA) + FAD ⇌ Trans-Dodec-2-enoyl-CoA + FADH2  (cytosol)
   Genes: k141_41_154
   Rhea 31039, 31040; KEGG R03857; MetaNetX MNXR95299

8. Acyl-CoA dehydrogenase (tetradecanoyl-CoA) (ACOAD6f), EC 1.3.3.6, 1.3.8.7, 1.3.8.8, 1.3.8.9, 1.3.99.-, 1.3.99.3
   FAD + Tetradecanoyl-CoA (n-C14:0CoA) ⇌ FADH2 + Trans-Tetradec-2-enoyl-CoA  (cytosol)
   Genes: k141_41_154
   Rhea 28358, 28359; KEGG R03990; MetaNetX MNXR95300

9. 3-cis-2-trans-enoyl-CoA isomerase (CTECOAI6), EC 5.3.3.8
   Tetradecenoyl-CoA (n-C14:1CoA) ⇌ Trans-Tetradec-2-enoyl-CoA  (cytosol)
   MetaNetX MNXR96940

10. Acyl-CoA dehydrogenase (hexadecanoyl-CoA) (ACOAD7f), EC 1.3.3.6, 1.3.8.7, 1.3.8.8, 1.3.8.9, 1.3.99.-, 1.3.99.3
   FAD + Palmitoyl-CoA (n-C16:0CoA) ⇌ FADH2 + Trans-Hexadec-2-enoyl-CoA  (cytosol)
   Genes: k141_41_154
   Rhea 30747, 30748; KEGG R01279; MetaNetX MNXR95301

11. Acyl-CoA dehydrogenase (octadecanoyl-CoA) (ACOAD8f)
   FAD + Stearoyl-CoA (n-C18:0CoA) ⇌ FADH2 + Trans-Octadec-2-enoyl-CoA  (cytosol)
   Genes: k141_41_154
   Rhea 40843, 40844; MetaNetX MNXR95317

12. Acyl-CoA dehydrogenase (butanoyl-CoA) (ACOAD1f), EC 1.3.3.6, 1.3.8.1, 1.3.8.7, 1.3.99.-, 1.3.99.3
   Butanoyl-CoA + FAD → Crotonoyl-CoA + FADH2  (cytosol)
   Genes: k141_41_154
   Rhea 24004, 24005; KEGG R01175; MetaNetX MNXR95302

13. Acyl-CoA dehydrogenase (butanoyl-CoA) (ACOAD1fr)
   Crotonoyl-CoA + FADH2 → Butanoyl-CoA + FAD  (cytosol)
   Genes: k141_41_154 or k141_41_155 or k141_41_156

Genes: k141_41_102, k141_41_104, k141_41_39, k141_51_326, k141_41_154, k141_41_155, k141_41_156, k141_54_127, k141_10_53